De Novo Triacylglycerol Biosynthesis TG(21:0/i-16:0/18:0) (SMP0035786, PW036688)

Organism: Homo sapiens
Category: Metabolic

Summary
A triglyceride (TG, triacylglycerol, TAG, or triacylglyceride) is an ester derived from glycerol and three fatty acids. Triglycerides are the main constituents of body fat in humans and other animals, as well as vegetable fat. They are also present in the blood to enable the bidirectional transference of adipose fat and blood glucose from the liver, and are a major component of human skin oils. (Wikipedia) De novo biosynthesis of triglycerides is also known as the phosphatidic acid pathway, and it is mainly associated with the liver and adipose tissue. All membrane-localized enzymes are coloured dark green in the image. First, dihydroxyacetone phosphate (or glycerone phosphate) from glycolysis is used by the cytosolic enzyme glycerol-3-phosphate dehydrogenase [NAD(+)] to synthesize sn-glycerol 3-phosphate. Second, the mitochondrial outer membrane enzyme glycerol-3-phosphate acyltransferase esterifies an acyl-group to the sn-1 position of sn-glycerol 3-phosphate to form 1-acyl-sn-glycerol 3-phosphate (lysophosphatidic acid or LPA). The next three steps are localized to the endoplasmic reticulum membrane. The enzyme 1-acyl-sn-glycerol-3-phosphate acyltransferase converts LPA into phosphatidic acid (1,2-diacyl-sn-glycerol 3-phosphate) by esterifying an acyl-group to the sn-2 position of the glycerol backbone. Next, magnesium-dependent phosphatidate phosphatase catalyzes the conversion of phosphatidic acid into diacylglycerol. Last, the enzyme diacylglycerol O-acyltransferase synthesizes triacylglycerol from diacylglycerol and a fatty acyl-CoA.

Reactions and transport
1. NADH + Dihydroxyacetone phosphate + Hydrogen Ion => NAD + Glycerol 3-phosphate; catalyst: Glycerol-3-phosphate dehydrogenase [NAD(+)], cytoplasmic (GPD1)
2. Heneicosanoyl-CoA + Glycerol 3-phosphate => Coenzyme A + LPA(21:0/0:0); catalyst: Glycerol-3-phosphate acyltransferase 1, mitochondrial (GPAM)
3. Isohexadecanoyl-CoA + LPA(21:0/0:0) => Coenzyme A + PA(21:0/i-16:0); catalyst: 1-acyl-sn-glycerol-3-phosphate acyltransferase alpha (AGPAT1)
4. Water + PA(21:0/i-16:0) => DG(21:0/i-16:0/0:0) + Phosphate; catalyst: Phosphatidate phosphatase LPIN1 (LPIN1)
5. DG(21:0/i-16:0/0:0) + Stearoyl-CoA => Coenzyme A + TG(21:0/i-16:0/18:0); catalyst: Diacylglycerol O-acyltransferase 1 (DGAT1)

Linked pathways
Glycolysis via Dihydroxyacetone phosphate

Proteins
Glycerol-3-phosphate acyltransferase 1, mitochondrial (GPAM, Q9HCL2); Glycerol-3-phosphate dehydrogenase [NAD(+)], cytoplasmic (GPD1, P21695); 1-acyl-sn-glycerol-3-phosphate acyltransferase alpha (AGPAT1, Q99943); Diacylglycerol O-acyltransferase 1 (DGAT1, O75907); Phosphatidate phosphatase LPIN1 (LPIN1, Q14693)

Metabolites
Coenzyme A; DG(21:0/i-16:0/0:0); Dihydroxyacetone phosphate; Glycerol 3-phosphate; Heneicosanoyl-CoA; Hydrogen Ion; Isohexadecanoyl-CoA; LPA(21:0/0:0); NAD; NADH; PA(21:0/i-16:0); Phosphate; Stearoyl-CoA; TG(21:0/i-16:0/18:0); Water

References
PMID 18238778, PMID 21873652, PMID 16214399, PMID 8944226, PMID 24549054, PMID 7772607, PMID 14702039, PMID 17974005